AGORA2 Enterococcus faecalis UAA823, a genome-scale metabolic model of Enterococcus faecalis UAA823: subsystems with one or two reactions

Benzoate degradation
- 2-Hydroxymuconate <=> 4-Oxalocrotonate in the cytosol. 4-oxalocrotonate tautomerase (EC 5.3.2.6), encoded by SC9_RS19395.
- 2-Carboxy-2,5-dihydro-5-oxofuran-2-acetate + proton => 5-Oxo-4,5-dihydrofuran-2-acetate + Carbon dioxide in the cytosol. 4-carboxymuconolactone decarboxylase (EC 4.1.1.44), encoded by SC9_RS05945.

Vitamin B6 metabolism
- Water + O-Phospho-4-hydroxy-L-threonine => 4-Hydroxy-L-threonine + hydrogenphosphate in the cytosol. 4-Hydroxy-L-threonine synthase (EC 4.2.3.1), encoded by SC9_RS17470.
- ATP + Pyridoxal => ADP + proton + Pyridoxal 5-phosphate in the cytosol. Pyridoxal Kinase (EC 2.7.1.35), no gene assigned.

Aminobenzoate degradation
- 4-nitrophenyl phosphate(2-) + Water => proton + hydrogenphosphate + 4-Hydroxynitrobenzene, p-Nitrophenol in the cytosol. 4-Nitrophenyl phosphate phosphohydrolase (EC 3.1.3.1, 3.1.3.2, 3.1.3.41), encoded by SC9_RS06080.

Ascorbate and aldarate metabolism
- L-ascorbate-6-phosphate + Water => 3-keto-L-gulonate-6-phosphate + proton in the cytosol. L-ascorbate 6-phosphate lactonase (EC 3.1.1.-), encoded by SC9_RS11750.

Beta-alanine metabolism
- L-aspartate + proton => beta-alanine + Carbon dioxide in the cytosol. Aspartate 1-Decarboxylase (EC 4.1.1.11, 4.1.1.15), encoded by 1157370.3.1852.peg.

Biotin metabolism
- Holocarboxylase (biotin covalent bound to Lys residue of apoC) + ATP + Bicarbonate => ADP + Carboxybiotin-carboxyl-carrier protein + proton + hydrogenphosphate in the cytosol. biotin-carboxyl-carrier-protein:carbon-dioxide ligase (ADP-forming), encoded by SC9_RS19490 and SC9_RS19705 and unknown gene and SC9_RS19480.

Nucleotide sugar metabolism
- dTTP + D-Glucose 1-phosphate + proton => dTDP-glucose(2-) + Diphosphate in the cytosol. Glucose-1-Phosphate Thymidylyltransferase (EC 2.7.7.24), encoded by SC9_RS16640.
- dTDP-glucose(2-) => dTDP-4-dehydro-6-deoxy-alpha-D-glucose(2-) + Water in the cytosol. DTDPglucose 4, 6-Dehydratase (EC 4.2.1.46), encoded by SC9_RS16630 or SC9_RS16545.

Heparan sulfate degradation
- Water + Lactulose => D-Fructose + D-Galactose in the cytosol. B-galactosidase (Lactulose), encoded by 1157370.3.1848_15.peg or 1157370.3.2506_12.peg or 1157370.3.844_15.peg.

tRNA Charging
- L-Glutamyl-tRNA(Glu) + proton + Nicotinamide adenine dinucleotide phosphate - reduced => L-Glutamate 1-semialdehyde + Nicotinamide adenine dinucleotide phosphate + tRNA (Glu) in the cytosol. glutamyl-tRNA reductase (EC 1.2.1.70), no gene assigned.
- ATP + L-glutamate + tRNA (Glu) => AMP + L-Glutamyl-tRNA(Glu) + Diphosphate in the cytosol. Glutamyl-tRNA synthetase (EC 6.1.1.17), encoded by SC9_RS04550.

Tetrahydrobiopterin metabolism
- GTP + Water => 7,8-dihydroneopterin 3-triphosphate(4-) + Formate + proton in the cytosol. GTP Cyclohydrolase I (EC 3.5.4.16), encoded by 1157370.3.3129_1.peg.

Miscellaneous
- Carbon dioxide + Water <=> proton + Bicarbonate in the cytosol. Carboxylic Acid Dissociation (EC 4.2.1.1), no gene assigned.

Selenoamino acid metabolism
- Water + selenomethionine <=> 2-Oxobutanoate + Methaneselenol + Ammonium in the cytosol. Cystathionine Gamma-Lyase (EC 4.4.1.1), encoded by 1157370.3.289.peg.
- ATP + Water + Selenide => AMP + hydrogenphosphate + Selenophosphate in the cytosol. Selenophosphate Synthase (EC 2.7.9.3), encoded by SC9_RS18015.

Biosynthesis of siderophore group nonribosomal peptides
- Water + Isochorismate => 2,3-Dihydro-2,3-dihydroxybenzoate + Pyruvate in the cytosol. isochorismatase (EC 3.3.2.1), encoded by SC9_RS06640.

Unassigned
- proton + Oxaloacetate => Carbon dioxide + Pyruvate in the cytosol. Oxaloacetate Decarboxylase (EC 1.1.1.38, 1.1.1.40, 4.1.1.-, 4.1.1.3), encoded by SC9_RS04270 or SC9_RS04310 or SC9_RS04305 or SC9_RS04265.
- ATP + D-glycerate => 3-Phospho-D-glycerate + ADP + proton in the cytosol. ATP:(R)-Glycerate 3-Phosphotransferase Ec:2.7.1.31, encoded by SC9_RS18375.

Oxidative phosphorylation
- Water + Diphosphate => proton + 2 hydrogenphosphate in the cytosol. Inorganic Diphosphatase (EC 3.6.1.1), encoded by SC9_RS14150.

Lipoate metabolism
- ATP + Lipoate <=> lipoyl-AMP(1-) + Diphosphate in the cytosol. RE1944 (EC 2.3.1.65), encoded by SC9_RS09375 or SC9_RS18820.

Lipopolysaccharide biosynthesis
- dTDP-4-dehydro-6-deoxy-L-mannose(2-) + proton + Nicotinamide adenine dinucleotide phosphate - reduced <=> dTDP-L-rhamnose + Nicotinamide adenine dinucleotide phosphate in the cytosol. dTDP-4-dehydrorhamnose reductase, reversible (EC 1.1.1.133), encoded by SC9_RS16625.

Others
- Water + Peptide-L-methionine + Oxidized thioredoxin <=> Peptide-L-methionine (R)-S-oxide + Reduced thioredoxin in the cytosol. Peptide-methionine thioredoxin-disulfide S-oxidoreductase, encoded by SC9_RS06970.

Sulfur metabolism
- proton + Nicotinamide adenine dinucleotide phosphate - reduced + Oxidized thioredoxin <=> Nicotinamide adenine dinucleotide phosphate + Reduced thioredoxin in the cytosol. Thioredoxin reductase (EC 1.8.1.9), encoded by SC9_RS12810 or SC9_RS20695.